28133.90 (emmamglass/Bacterial_Pathogens_GENRE_Database): Phenylalanine, tyrosine and tryptophan biosynthesis
Organism: Prevotella nigrescens
12 reactions and 14 genes.
The model file names no subsystems; reactions are grouped by the subsystem or pathway that their identifiers have in BiGG, VMH, KEGG or MetaCyc, so a group may be only a fragment of its pathway.
The model names genes by KEGG entries, such as pit:PIN17_A0446. These are probably homologs, not this organism's own genes.

reaction | equation | compartment | EC | gene rule | PMID
rxn38710_c: ATP:shikimate 3-phosphotransferase | Shikimate + ATP <=> 3-phosphoshikimate + ADP + H+ | cytosol | 2.7.1.71 | pit:PIN17_A0446 or cgra:CGRAC_1810 | -
rxn33166_c: 3-Phosphoshikimate 1-Carboxyvinyltransferase | Phosphoenolpyruvate + 3-phosphoshikimate => Phosphate + 5-O--1-Carboxyvinyl-3-phosphoshikimate | cytosol | 2.5.1.19 | pit:PIN17_A1952 or emg:BBD33_02220 | -
rxn32460_c: Chorismate Synthase | 5-O--1-Carboxyvinyl-3-phosphoshikimate => Phosphate + Chorismate | cytosol | 4.2.3.5 | pit:PIN17_A1156 | -
rxn38043_c: ANS | L-Glutamine + Chorismate => Pyruvate + L-Glutamate + H+ + Anthranilate | cytosol | 4.1.3.27 | pit:PIN17_A1708 | -
rxn38274_c: ANPRT | Anthranilate + PRPP => N-5-phosphoribosyl-anthranilate + PPi + H+ | cytosol | 2.4.2.18 | daa:AKL17_1428 | -
rxn28082_c: Pra Isomerase | N-5-phosphoribosyl-anthranilate <=> 1-(2-carboxyphenylamino)-1-deoxyribulose 5-phosphate | cytosol | 5.3.1.24 | pit:PIN17_A1709 | -
rxn33706_c: 1-(2-Carboxyphenylamino)-1-deoxy-D-ribulose-5-phosphate | 1-(2-carboxyphenylamino)-1-deoxyribulose 5-phosphate + H+ => Indoleglycerol phosphate + H2O + CO2 | cytosol | 4.1.1.48 | pit:PIN17_A1710 | -
rxn32242_c: Chorismate Pyruvate-Lyase (Amino-Accepting; Anthranilate-Forming) | NH3 + Chorismate => H2O + Pyruvate + H+ + Anthranilate | cytosol | 4.1.3.27 | pit:PIN17_A1708 | -
rxn33299_c: Chorismate Mutase | Chorismate => Prephenate | cytosol | 5.4.99.5 | pit:PIN17_A1829 | -
rxn32559_c: 3-Dehydroquinate-Synthase-Rxn.D | DAHP => 5-Dehydroquinate + Phosphate | cytosol | 4.2.3.4 | pit:PIN17_A1101 | -
rxn30580_c: 3-DEHYDROQUINATE-DEHYDRATASE-RXN | 5-Dehydroquinate <=> H2O + 3-Dehydroshikimate | cytosol | 4.2.1.10 | pit:PIN17_A0738 | -
rxn27110_c: Shikimate 5-Dehydrogenase | NADP + Shikimate <=> 3-Dehydroshikimate + NADPH + H+ | cytosol | 1.1.1.25, 1.1.1.282 | ptp:RCA23_c30470 or pmz:HMPREF0659_A6714 | -